SRR9221937.asm1 (Gibbons-Lab/2021_microbiome_course_data): Cell Envelope Biosynthesis, Cellulose Metabolism
Organism: an organism or community that the file does not name
3 reactions and 1 gene.
The model file names no subsystems; reactions are grouped by the subsystem or pathway that their identifiers have in BiGG, VMH, KEGG or MetaCyc, so a group may be only a fragment of its pathway.

reaction | equation | compartment | EC | gene rule | PMID
CELLS: Cellulose synthase  UDP forming | H2O [cytosol] + 4 UDPglucose [cytosol] -> Cellulose (n=4 repeating units) [periplasm] + 4 H+ [cytosol] + 4 UDP [cytosol] | several | - | - | -
CELASEpp: Endo 1 4 D glucanase cellolose | Cellulose (n=4 repeating units) + H2O -> 2 Cellobiose | periplasm | - | - | -
BGLApp: Beta glucosidase  periplasmic | Cellobiose + H2O -> 2 D-Glucose | periplasm | - | k141_254_11 | -